One subsystem of Path2Models BMID000000142450, a genome-scale metabolic model of Lactococcus garvieae (strain Lg2): 13 reactions and 22 genes.
The model assigns no subsystems; reactions are grouped by the KEGG pathway of their KEGG reaction, so a group may be only a fragment of its pathway. Arrows are two-way because the pipeline did not curate directions.

1. Acetyl-CoA:acetyl-CoA C-acetyltransferase, EC 2.3.1.16, 2.3.1.9
   CoA + acetoacetyl-CoA(4-) ⇌ 2 acetyl-CoA(4-)  (intracellular)
   Genes: LCGL_1242

2. acetyl-CoA:phosphate acetyltransferase, EC 2.3.1.8
   CoA + acetyl phosphate(2-) ⇌ acetyl-CoA(4-) + phosphate  (intracellular)
   Genes: LCGL_0696

3. Acetyl-CoA:carbon-dioxide ligase (ADP-forming), EC 6.4.1.2
   H(+) + malonyl-CoA(5-) + ADP + phosphate ⇌ acetyl-CoA(4-) + ATP + bicarbonate  (intracellular)
   Genes: LCGL_0537 or LCGL_0539 or LCGL_0541 or LCGL_0542

4. Pyruvate:carbon-dioxide ligase (ADP-forming), EC 6.4.1.1
   pyruvate + ATP + bicarbonate ⇌ H(+) + oxaloacetate + ADP + phosphate  (intracellular)
   Genes: LCGL_0360

5. pyruvate:ferredoxin 2-oxidoreductase (CoA-acetylating), EC 1.2.7.-, 1.2.7.1
   H(+) + CO(2) + reduced ferredoxin + acetyl-CoA(4-) ⇌ CoA + oxidized ferredoxin + pyruvate  (intracellular)
   Genes: LCGL_0029 or LCGL_0030 or LCGL_0031 or LCGL_0032 or LCGL_0355 or LCGL_0303

6. 2-oxoglutarate:ferredoxin oxidoreductase (decarboxylating), EC 1.2.7.3
   2 H(+) + CO(2) + 2 reduced ferredoxin + succinyl-CoA(5-) ⇌ CoA + 2 oxidized ferredoxin + 2-oxoglutarate  (intracellular)
   Genes: LCGL_0029

7. ATP:pyruvate,phosphate phosphotransferase, EC 2.7.9.1
   pyruvate + ATP + phosphate ⇌ H(+) + diphosphate(3-) + AMP + phosphoenolpyruvate  (intracellular)
   Genes: LCGL_0982

8. ATP:pyruvate,water phosphotransferase, EC 2.7.9.2
   H2O + pyruvate + ATP ⇌ 2 H(+) + AMP + phosphoenolpyruvate + phosphate  (intracellular)
   Genes: LCGL_1336

9. ATP:acetate phosphotransferase, EC 2.7.2.1, 2.7.2.15
   acetyl phosphate(2-) + ADP ⇌ acetate + ATP  (intracellular)
   Genes: LCGL_1752 or LCGL_1753

10. Succinate:(acceptor) oxidoreductase, EC 1.3.5.1, 1.3.99.1
   H(+) + succinate(2-) + FAD ⇌ H(+) + FADH2 + fumarate(2-)  (intracellular)
   Genes: LCGL_1232

11. 5,10-methylenetetrahydrofolate:NADP+ oxidoreductase, EC 1.5.1.5
   (6R)-5,10-methylenetetrahydrofolate + NADP(+) ⇌ (6R)-5,10-methenyltetrahydrofolate + NADPH  (intracellular)
   Genes: LCGL_0585

12. 5,10-Methenyltetrahydrofolate 5-hydrolase (decyclizing), EC 3.5.4.9, 6.3.4.3
   H2O + (6R)-5,10-methenyltetrahydrofolate ⇌ H(+) + 10-formyltetrahydrofolate(2-)  (intracellular)
   Genes: LCGL_0585

13. Formate:tetrahydrofolate ligase (ADP-forming), EC 3.5.4.9, 6.3.4.3
   ATP + formate + (6S)-5,6,7,8-tetrahydrofolate ⇌ 10-formyltetrahydrofolate(2-) + ADP + phosphate  (intracellular)
   Genes: LCGL_0741 or LCGL_1197 or LCGL_1198

Genes: LCGL_0360, LCGL_1242, LCGL_0696, LCGL_1752, LCGL_1753, LCGL_0982, LCGL_0537, LCGL_0539, LCGL_0541, LCGL_0542, LCGL_1232, LCGL_0585, LCGL_0741, LCGL_1197, LCGL_1198, LCGL_0029, LCGL_0030, LCGL_0031, LCGL_0032, LCGL_0355, LCGL_0303, LCGL_1336

Subsystem: Carbon fixation pathways in prokaryotes